AGORA2 Staphylococcus aureus M1256: Aminosugar metabolism
Organism: Staphylococcus aureus M1256
13 reactions and 15 genes.

1. N-Acetylneuraminate lyase, EC 4.1.3.3
   N-acetylneuraminate -> N-acetyl-D-mannosamine + Pyruvate  (cytosol)
   Genes: WWG_RS04750

2. N-Acetyl-D-Mannosamine Kinase, EC 2.7.1.60
   N-acetyl-D-mannosamine + ATP -> N-acetyl-D-mannosamine 6-phosphate(2-) + ADP + H+  (cytosol)
   Genes: WWG_RS04745

3. N-acetylmannosamine 6-phosphate epimerase, EC 5.1.3.9
   N-acetyl-D-mannosamine 6-phosphate(2-) <-> N-acetyl-D-glucosamine 6-phosphate(2-)  (cytosol)
   Genes: WWG_RS04735

4. N-Acetylglucosamine-6-Phosphate Deacetylase, EC 3.5.1.25
   N-acetyl-D-glucosamine 6-phosphate(2-) + H2O -> Acetate + D-Glucosamine 6-phosphate  (cytosol)
   Genes: WWG_RS15850

5. Glucosamine-6-Phosphate Deaminase, EC 3.5.99.6
   D-Glucosamine 6-phosphate + H2O -> D-Fructose 6-phosphate + Ammonium  (cytosol)
   Genes: WWG_RS16640

6. Glutamine-Fructose-6-Phosphate Transaminase, EC 2.6.1.16
   D-Fructose 6-phosphate + L-glutamine -> D-Glucosamine 6-phosphate + L-glutamate  (cytosol)
   Genes: 1169271.3.1005.peg

7. UDP-N-acetyl-D-glucosamine 2-epimerase (Hydrolysis), EC 3.2.1.183, 5.1.3.14, 5.1.3.7
   H2O + UDP-N-acetyl-alpha-D-glucosamine(2-) <-> N-acetyl-D-mannosamine + H+ + UDP  (cytosol)
   Genes: WWG_RS05475 or WWG_RS09030 or WWG_RS05430

8. UDP-N-Acetylglucosamine Diphosphorylase, EC 2.7.7.23
   N-Acetyl-D-glucosamine 1-phosphate + H+ + UTP -> Diphosphate + UDP-N-acetyl-alpha-D-glucosamine(2-)  (cytosol)

9. UDP-N-acetylglucosamine 2-epimerase, EC 5.1.3.14
   UDP-N-acetyl-alpha-D-glucosamine(2-) <-> UDP-N-acetyl-D-mannosamine  (cytosol)
   Genes: WWG_RS09030 or WWG_RS05430 or WWG_RS05475

10. beta-1,4-N-acetylmannosaminyltransferase, EC 2.4.1.187
   UDP-N-acetyl-D-mannosamine + Undecaprenyl diphospho N-acetyl-glucosamine <-> N-Acetyl-beta-D-mannosaminyl-1,4-N-acetyl-D- glucosaminyldiphosphoundecaprenol + H+ + UDP  (cytosol)
   Genes: WWG_RS16310

11. UDP-N-acetyl-D-mannosamine oxidoreductase, EC 1.1.1.336
   H2O + 2 NAD+ + UDP-N-acetyl-D-mannosamine -> 3 H+ + 2 NADH + UDP-N-acetyl-D-mannosaminouronate  (cytosol)
   Genes: WWG_RS05435

12. UDP-N-Acetylglucosamine 4-Epimerase, EC 5.1.3.7
   UDP-N-acetyl-alpha-D-glucosamine(2-) <-> UDP-N-acetyl-D-galactosamine(2-)  (cytosol)
   Genes: WWG_RS05615 or WWG_RS05440

13. UDP-N-acetylglucosamine 1-carboxyvinyltransferase (EC 2.5.1.7)
   Phosphoenolpyruvate + UDP-N-acetyl-alpha-D-glucosamine(2-) <-> phosphate + UDP-N-acetyl-3-O-(1-carboxyvinyl)-D-glucosamine  (cytosol)
   Genes: WWG_RS09085 or WWG_RS08965

Genes: WWG_RS04750, WWG_RS15850, WWG_RS04735, WWG_RS04745, WWG_RS16640, 1169271.3.1005.peg, WWG_RS16310, WWG_RS05435, WWG_RS09030, WWG_RS05430, WWG_RS05475, WWG_RS05615, WWG_RS05440, WWG_RS09085, WWG_RS08965